Transport in an organism or community that the file does not name
Subsystem of SRR9206066.asm1 (Gibbons-Lab/2021_microbiome_course_data), a genome-scale metabolic model of an organism or community that the file does not name. It holds 137 reactions and 88 genes.
The model file names no subsystems; reactions are grouped by the subsystem or pathway that their identifiers have in BiGG, VMH, KEGG or MetaCyc, so a group may be only a fragment of its pathway.

1. 2 Phosphoglycolate transport inout via proton symport
   2-Phosphoglycolate [extracellular space] + H+ [extracellular space] ⇌ 2-Phosphoglycolate [cytosol] + H+ [cytosol]

2. 3  AMP transport inout via proton symport
   3 AMP [extracellular space] + H+ [extracellular space] → 3 AMP [cytosol] + H+ [cytosol]

3. 3  CMP transport in via proton symport
   3 CMP [extracellular space] + H+ [extracellular space] → 3 CMP [cytosol] + H+ [cytosol]

4. 3 methylbutanoic acid transport H symport
   3 methylbutanoic acid [cytosol] + H+ [cytosol] ⇌ 3 methylbutanoic acid [extracellular space] + H+ [extracellular space]

5. 3  UMP transport in via proton symport
   3 UMP [extracellular space] + H+ [extracellular space] → 3 UMP [cytosol] + H+ [cytosol]

6. Trans-4-Hydroxy-L-proline transport (transport mechanism unknown - evidence from biolog data)
   Trans 4 Hydroxy L proline [extracellular space] ⇌ Trans 4 Hydroxy L proline [cytosol]

7. 5 Methylthio D ribose transport inout via proton symport
   5-Methylthio-D-ribose [extracellular space] + H+ [extracellular space] → 5-Methylthio-D-ribose [cytosol] + H+ [cytosol]

8. L-alanine transport via ABC system
   L-Alanine [extracellular space] + ATP [cytosol] + H2O [cytosol] → ADP [cytosol] + L-Alanine [cytosol] + H+ [cytosol] + Phosphate [cytosol]
   Genes: k141_22_276 or k141_45_50 or k141_51_356

9. L-arabinose transport via proton symport
   L-Arabinose [extracellular space] + H+ [extracellular space] → L-Arabinose [cytosol] + H+ [cytosol]
   Genes: k141_24_38 or k141_51_624

10. L asparagine reversible transport via proton symport
   L-Asparagine [extracellular space] + H+ [extracellular space] → L-Asparagine [cytosol] + H+ [cytosol]
   Genes: k141_29_15

11. L-aspartate transport via ABC system, EC 3.6.3.21
   L-Aspartate [extracellular space] + ATP [cytosol] + H2O [cytosol] → ADP [cytosol] + L-Aspartate [cytosol] + H+ [cytosol] + Phosphate [cytosol]
   Genes: k141_22_276 or k141_51_356

12. L aspartate reversible transport via proton symport
   L-Aspartate [extracellular space] + H+ [extracellular space] → L-Aspartate [cytosol] + H+ [cytosol]
   Genes: k141_29_15

13. Biotin ABC transporter
   ATP [cytosol] + Biotin [extracellular space] + H2O [cytosol] → ADP [cytosol] + Biotin [cytosol] + H+ [cytosol] + Phosphate [cytosol]
   Genes: k141_41_35

14. Calcium efflux  via ABC system, EC 3.6.3.8
   ATP [cytosol] + Calcium [cytosol] + H2O [cytosol] → ADP [cytosol] + Calcium [extracellular space] + H+ [cytosol] + Phosphate [cytosol]
   Genes: k141_43_15

15. Cytochrome c peroxidase
   2 Ferrocytochrome c C42H53FeN8O6S2 [cytosol] + Hydrogen peroxide [periplasm] → 2 Ferricytochrome c C42H52FeN8O6S2 [cytosol] + 2 H2O [periplasm]
   Genes: k141_22_225

16. Cadmium transport out via ABC system, EC 3.6.3.3, 3.6.3.46
   ATP [cytosol] + Cadmium [cytosol] + H2O [cytosol] → ADP [cytosol] + Cadmium [extracellular space] + H+ [cytosol] + Phosphate [cytosol]
   Genes: k141_25_97 or k141_27_168

17. Choline transport via ABC system
   ATP [cytosol] + Choline [extracellular space] + H2O [cytosol] → ADP [cytosol] + Choline [cytosol] + H+ [cytosol] + Phosphate [cytosol]
   Genes: k141_38_410 or (k141_38_129 and k141_38_410)

18. Choline sulfate transport in via ABC system
   ATP [cytosol] + Choline sulfate [extracellular space] + H2O [cytosol] → ADP [cytosol] + Choline sulfate [cytosol] + H+ [cytosol] + Phosphate [cytosol]
   Genes: k141_38_410

19. COAt
   CoA [extracellular space] ⇌ CoA [cytosol]

20. L-carnitine transport via ABC system
   ATP [cytosol] + L-Carnitine [extracellular space] + H2O [cytosol] → ADP [cytosol] + L-Carnitine [cytosol] + H+ [cytosol] + Phosphate [cytosol]
   Genes: k141_38_410

21. L-cysteine transport via ABC system, EC 3.6.3.21
   ATP [cytosol] + L-Cysteine [extracellular space] + H2O [cytosol] → ADP [cytosol] + L-Cysteine [cytosol] + H+ [cytosol] + Phosphate [cytosol]
   Genes: k141_22_276 or k141_51_356

22. Major Facilitator(MFS) TCDB:2.A.1.14.6
   Chloride [extracellular space] ⇌ Chloride [cytosol]
   Genes: k141_34_33

23. D-alanine transport via proton symport
   D-Alanine [extracellular space] + H+ [extracellular space] → D-Alanine [cytosol] + H+ [cytosol]
   Genes: k141_55_115

24. Dodecanoate transport via proton symport
   Dodecanoate (n-C12:0) [periplasm] + H+ [periplasm] → Dodecanoate (n-C12:0) [cytosol] + H+ [cytosol]

25. 5-Deoxy-D-ribose transport by diffusion
   5'-deoxyribose [cytosol] → 5'-deoxyribose [extracellular space]

26. D-serine transport via proton symport
   H+ [extracellular space] + D-Serine [extracellular space] → H+ [cytosol] + D-Serine [cytosol]
   Genes: k141_55_115

27. 1-deoxy-d-xyluose transport
   1-deoxy-D-xylulose [extracellular space] ⇌ 1-deoxy-D-xylulose [periplasm]

28. Iron (II) transport via ABC system
   ATP [cytosol] + Fe2+ [extracellular space] + H2O [cytosol] → ADP [cytosol] + Fe2+ [cytosol] + H+ [cytosol] + Phosphate [cytosol]
   Genes: k141_22_97 or k141_27_104 or (k141_22_97 and k141_27_236)

29. Iron (III) transport via ABC system, EC 3.6.3.30
   ATP [cytosol] + Iron (Fe3+) [extracellular space] + H2O [cytosol] → ADP [cytosol] + Iron (Fe3+) [cytosol] + H+ [cytosol] + Phosphate [cytosol]
   Genes: k141_22_97 or k141_27_236 or k141_30_91 or k141_38_302 or k141_39_10 or k141_39_306 or k141_49_6 or (k141_22_97 and k141_27_236) or (k141_27_236 and k141_39_10) or (k141_27_236 and k141_49_6)

30. Iron  III  dicitrate transport via ABC system
   ATP [cytosol] + 2 Citrate [extracellular space] + Iron (Fe3+) [extracellular space] + H2O [cytosol] → ADP [cytosol] + 2 Citrate [cytosol] + Iron (Fe3+) [cytosol] + H+ [cytosol] + Phosphate [cytosol]
   Genes: k141_22_96 or k141_27_236 or k141_49_6 or k141_60_30 or (k141_22_96 and k141_49_6)

31. D-fructose transport in via proton symport (periplasm)
   D-Fructose [periplasm] + H+ [periplasm] → D-Fructose [cytosol] + H+ [cytosol]
   Genes: k141_22_220

32. Galactomannan transport via ABC system
   ATP [cytosol] + Galactomannan(n=4 repeat units mannose, alpha-1,4 man) [extracellular space] + H2O [cytosol] → ADP [cytosol] + Galactomannan(n=4 repeat units mannose, alpha-1,4 man) [cytosol] + H+ [cytosol] + Phosphate [cytosol]
   Genes: k141_45_48

33. Galactomannan transport via ABC system
   ATP [cytosol] + Galactomannan(n=6 repeat units mannose, alpha-1,4 man) [extracellular space] + H2O [cytosol] → ADP [cytosol] + Galactomannan(n=6 repeat units mannose, alpha-1,4 man) [cytosol] + H+ [cytosol] + Phosphate [cytosol]
   Genes: k141_45_48

34. D-Galacturonate transport (transport mechanism unknown - evidence from biolog data)
   D-Galacturonate [extracellular space] ⇌ D-Galacturonate [cytosol]

35. D-galacturonate transport via proton symport, reversible
   D-Galacturonate [extracellular space] + H+ [extracellular space] → D-Galacturonate [cytosol] + H+ [cytosol]
   Genes: k141_51_657

36. D galactose transport in via proton symport
   D-Galactose [extracellular space] + H+ [extracellular space] → D-Galactose [cytosol] + H+ [cytosol]
   Genes: k141_24_38 or k141_35_5 or k141_40_2

37. Glucomannan transport via ABC system
   ATP [cytosol] + Glucomannan (n=4 repeat units, glc beta-1,4 man) [extracellular space] + H2O [cytosol] → ADP [cytosol] + Glucomannan (n=4 repeat units, glc beta-1,4 man) [cytosol] + H+ [cytosol] + Phosphate [cytosol]
   Genes: k141_45_48

38. Glucomannan transport via ABC system
   ATP [cytosol] + Glucomannan (n=6 repeat units, glc beta-1,4 man) [extracellular space] + H2O [cytosol] → ADP [cytosol] + Glucomannan (n=6 repeat units, glc beta-1,4 man) [cytosol] + H+ [cytosol] + Phosphate [cytosol]
   Genes: k141_45_48

39. D-glucuronate transport via proton symport, reversible
   D-Glucuronate [extracellular space] + H+ [extracellular space] → D-Glucuronate [cytosol] + H+ [cytosol]
   Genes: k141_51_657

40. L-glutamine transport via ABC system, EC 3.6.3.21
   ATP [cytosol] + L-Glutamine [extracellular space] + H2O [cytosol] → ADP [cytosol] + L-Glutamine [cytosol] + H+ [cytosol] + Phosphate [cytosol]
   Genes: k141_22_276 or k141_38_129 or k141_45_48 or k141_51_356 or k141_61_46

41. Glucan transport via ATP transporter
   ATP [cytosol] + Beta-1,3/1,4-glucan (Barley, n=6, Glc beta1->3,4 Glc) [extracellular space] + H2O [cytosol] → ADP [cytosol] + Beta-1,3/1,4-glucan (Barley, n=6, Glc beta1->3,4 Glc) [cytosol] + H+ [cytosol] + Phosphate [cytosol]

42. Glucan transport via ATP transporter
   ATP [cytosol] + Beta-1,3/1,4-glucan (Barley, n=4, Glc beta1->3,4 Glc) [extracellular space] + H2O [cytosol] → ADP [cytosol] + Beta-1,3/1,4-glucan (Barley, n=4, Glc beta1->3,4 Glc) [cytosol] + H+ [cytosol] + Phosphate [cytosol]

43. L-glutamate transport via ABC system, EC 3.6.3.21
   ATP [cytosol] + L-Glutamate [extracellular space] + H2O [cytosol] → ADP [cytosol] + L-Glutamate [cytosol] + H+ [cytosol] + Phosphate [cytosol]
   Genes: k141_22_276 or k141_51_260 or k141_51_356

44. Glycine betaine transport via ABC system
   ATP [cytosol] + Glycine betaine [extracellular space] + H2O [cytosol] → ADP [cytosol] + Glycine betaine [cytosol] + H+ [cytosol] + Phosphate [cytosol]
   Genes: k141_38_410 or (k141_38_129 and k141_38_410) or (k141_38_409 and k141_38_410) or (k141_38_408 and k141_38_409 and k141_38_410)

45. Glycine transport via ABC system
   ATP [cytosol] + Glycine [periplasm] + H2O [cytosol] → ADP [cytosol] + Glycine [cytosol] + H+ [cytosol] + Phosphate [cytosol]
   Genes: k141_30_91 or k141_51_356

46. Glutathione transport
   ATP [cytosol] + Reduced glutathione [extracellular space] + H2O [cytosol] → ADP [cytosol] + Reduced glutathione [cytosol] + H+ [cytosol] + Phosphate [cytosol]
   Genes: k141_51_356

47. H2s transport (diffusion)
   Hydrogen sulfide [cytosol] ⇌ Hydrogen sulfide [extracellular space]
   Genes: none (spontaneous)

48. Bicarbonate transport via ABC
   ATP [cytosol] + H2O [cytosol] + Bicarbonate [extracellular space] → ADP [cytosol] + H+ [cytosol] + Bicarbonate [cytosol] + Phosphate [cytosol]
   Genes: k141_61_33

49. Heme transport via ABC system, EC 3.6.3.41
   ATP [cytosol] + H2O [cytosol] + Protoheme [extracellular space] → ADP [cytosol] + H+ [cytosol] + Protoheme [cytosol] + Phosphate [cytosol]
   Genes: k141_27_236 or k141_27_34

50. L-histidine transport via ABC system, EC 3.6.3.21
   ATP [cytosol] + H2O [cytosol] + L-Histidine [extracellular space] → ADP [cytosol] + H+ [cytosol] + L-Histidine [cytosol] + Phosphate [cytosol]
   Genes: k141_22_276 or k141_45_48 or k141_51_356

51. Hydroxymethl pyrimidine phosphate ABC transport
   4-Amino-5-hydroxymethyl-2-methylpyrimidine [extracellular space] + ATP [cytosol] + H2O [cytosol] → 4-Amino-5-hydroxymethyl-2-methylpyrimidine [cytosol] + ADP [cytosol] + H+ [cytosol] + Phosphate [cytosol]
   Genes: k141_38_397 or k141_61_33

52. Na+/succinate symporter
   Sodium [extracellular space] + Succinate [extracellular space] → Sodium [cytosol] + Succinate [cytosol]
   Genes: k141_27_74

53. Ydroxyphenylacetate transport in via proton symporter
   4-Hydroxyphenylacetate [extracellular space] + H+ [extracellular space] → 4-Hydroxyphenylacetate [cytosol] + H+ [cytosol]

54. L-isoleucine transport via ABC system
   ATP [cytosol] + H2O [cytosol] + L-Isoleucine [extracellular space] → ADP [cytosol] + H+ [cytosol] + L-Isoleucine [cytosol] + Phosphate [cytosol]
   Genes: k141_22_276 or k141_45_50 or k141_51_356

55. Inositol transport in via proton symport
   H+ [extracellular space] + Myo-Inositol [extracellular space] → H+ [cytosol] + Myo-Inositol [cytosol]
   Genes: k141_24_38

56. Cysteate transport via ABC system
   L-Cysteate [extracellular space] + ATP [cytosol] + H2O [cytosol] → L-Cysteate [cytosol] + ADP [cytosol] + H+ [cytosol] + Phosphate [cytosol]
   Genes: k141_25_140

57. L-leucine transport via ABC system
   ATP [cytosol] + H2O [cytosol] + L-Leucine [extracellular space] → ADP [cytosol] + H+ [cytosol] + L-Leucine [cytosol] + Phosphate [cytosol]
   Genes: k141_22_276 or k141_45_50 or k141_51_356

58. L leucine reversible transport via proton symport
   H+ [extracellular space] + L-Leucine [extracellular space] → H+ [cytosol] + L-Leucine [cytosol]
   Genes: k141_51_463

59. Lipoate transport via proton symport
   H+ [extracellular space] + Lipoate [extracellular space] → H+ [cytosol] + Lipoate [cytosol]
   Genes: k141_61_67

60. Laminoribiose transport via ABC-transporter
   ATP [cytosol] + H2O [cytosol] + Laminaribiose [extracellular space] → ADP [cytosol] + H+ [cytosol] + Laminaribiose [cytosol] + Phosphate [cytosol]

61. D-Malate transport (transport mechanism unknown - evidence from biolog data)
   D-Malate [extracellular space] ⇌ D-Malate [cytosol]

62. L malate reversible transport via proton symport
   H+ [extracellular space] + L-Malate [extracellular space] → H+ [cytosol] + L-Malate [cytosol]
   Genes: k141_29_15

63. Namalate symporter
   L-Malate [extracellular space] + Sodium [extracellular space] → L-Malate [cytosol] + Sodium [cytosol]
   Genes: k141_27_74

64. Mannotetraose transport via ABC transporter
   ATP [cytosol] + H2O [cytosol] + Mannotetraose [extracellular space] → ADP [cytosol] + H+ [cytosol] + Mannotetraose [cytosol] + Phosphate [cytosol]

65. Melibiose transport (transport mechanism unknown - evidence from biolog data)
   Melibiose [extracellular space] ⇌ Melibiose [cytosol]

66. L methionine R oxide transport via ABC system
   ATP [cytosol] + H2O [cytosol] + L methionine R oxide [extracellular space] → ADP [cytosol] + H+ [cytosol] + L methionine R oxide [cytosol] + Phosphate [cytosol]
   Genes: k141_38_410 or k141_51_356

67. L methionine S oxide transport via ABC system
   ATP [cytosol] + H2O [cytosol] + L Methionine S oxide [extracellular space] → ADP [cytosol] + H+ [cytosol] + L Methionine S oxide [cytosol] + Phosphate [cytosol]
   Genes: k141_38_410 or k141_51_356

68. L-methionine transport via ABC system
   ATP [cytosol] + H2O [cytosol] + L-Methionine [extracellular space] → ADP [cytosol] + H+ [cytosol] + L-Methionine [cytosol] + Phosphate [cytosol]
   Genes: k141_22_276 or k141_27_17 or k141_38_129 or k141_38_410 or k141_51_356

69. Na+/fumarate symporter
   Fumarate [extracellular space] + Sodium [extracellular space] → Fumarate [cytosol] + Sodium [cytosol]
   Genes: k141_27_74

70. Methanesulfonate transport via ABC system
   ATP [cytosol] + H2O [cytosol] + Methanesulfonate [extracellular space] → ADP [cytosol] + H+ [cytosol] + Methanesulfonate [cytosol] + Phosphate [cytosol]
   Genes: k141_25_140

71. NADH: quinone oxidoreductas, NQR-type
   4 H+ [cytosol] + Sodium [cytosol] + NADH [cytosol] + Ubiquinone-8 [cytosol] → 3 H+ [periplasm] + Sodium [periplasm] + NAD+ [cytosol] + Ubiquinol-8 [cytosol]
   Genes: k141_25_113 and k141_25_114 and k141_25_115 and k141_25_117

72. Potassium/sodium symport system (periplasm)
   Potassium [periplasm] + Sodium [periplasm] → Potassium [cytosol] + Sodium [cytosol]
   Genes: k141_27_213

73. Potassium transport via uniport (facilitated diffusion)
   Potassium [extracellular space] ⇌ Potassium [cytosol]
   Genes: k141_55_125

74. NAKtr
   Potassium [cytosol] + Sodium [extracellular space] → Potassium [extracellular space] + Sodium [cytosol]
   Genes: k141_27_158

75. Potassium ABC transporter, EC 3.6.3.10, 3.6.3.12
   ATP [cytosol] + H2O [cytosol] + Potassium [extracellular space] → ADP [cytosol] + H+ [cytosol] + Potassium [cytosol] + Phosphate [cytosol]
   Genes: k141_51_375 or k141_51_376 or k141_61_107 or (k141_51_375 and k141_51_376) or (k141_51_375 and k141_51_376 and k141_51_377)

76. Sodium proton antiporter (H:NA is 2)
   2 H+ [extracellular space] + Sodium [cytosol] → 2 H+ [cytosol] + Sodium [extracellular space]
   Genes: k141_35_10 or k141_51_635 or (k141_27_111 and k141_35_10)

77. Octadecanoate transport via proton symport
   H+ [periplasm] + Octadecanoate (n-C18:0) [periplasm] → H+ [cytosol] + Octadecanoate (n-C18:0) [cytosol]

78. Octadecenoate transport via proton symport
   H+ [periplasm] + Octadecenoate (n-C18:1) [periplasm] → H+ [cytosol] + Octadecenoate (n-C18:1) [cytosol]

79. OXAt_1
   Oxalate [extracellular space] ⇌ Oxalate [cytosol]

80. PIMEtr
   Pimelate [extracellular space] → Pimelate [cytosol]

81. Phosphate transport via ABC system, EC 3.6.3.27
   ATP [cytosol] + H2O [cytosol] + Phosphate [extracellular space] → ADP [cytosol] + H+ [cytosol] + 2 Phosphate [cytosol]
   Genes: k141_38_18 or k141_38_19 or k141_38_20 or k141_38_21 or (k141_38_18 and k141_38_19) or (k141_38_18 and k141_38_20) or (k141_38_18 and k141_38_19 and k141_38_20) or (k141_38_18 and k141_38_19 and k141_38_21) or (k141_38_18 and k141_38_20 and k141_38_21) or (k141_38_18 and k141_38_19 and k141_38_20 and k141_38_21)

82. Phosphate transport in/out via three Na+ symporter
   3 Sodium [extracellular space] + Phosphate [extracellular space] → 3 Sodium [cytosol] + Phosphate [cytosol]
   Genes: k141_43_18

83. Inorganic diphosphatase (sodium translocation)
   H2O [cytosol] + Sodium [cytosol] + Diphosphate [cytosol] → H+ [cytosol] + Sodium [extracellular space] + 2 Phosphate [cytosol]
   Genes: k141_51_120

84. Diphosphate transport in via ABC system
   ATP [cytosol] + H2O [cytosol] + Diphosphate [extracellular space] → ADP [cytosol] + H+ [cytosol] + Phosphate [cytosol] + Diphosphate [cytosol]
   Genes: k141_38_18 and k141_38_20 and k141_38_21

85. L-proline transport via ABC system
   ATP [cytosol] + H2O [cytosol] + L-Proline [extracellular space] → ADP [cytosol] + H+ [cytosol] + Phosphate [cytosol] + L-Proline [cytosol]
   Genes: k141_22_276 or k141_51_356 or (k141_38_409 and k141_38_410) or (k141_38_408 and k141_38_409 and k141_38_410)

86. Putrescine transport via ABC system, EC 3.6.3.31
   ATP [cytosol] + H2O [cytosol] + Putrescine [extracellular space] → ADP [cytosol] + H+ [cytosol] + Phosphate [cytosol] + Putrescine [cytosol]
   Genes: k141_39_306 or (k141_39_304 and k141_39_306) or (k141_39_305 and k141_39_306) or (k141_39_303 and k141_39_304 and k141_39_306) or (k141_39_303 and k141_39_304 and k141_39_305 and k141_39_306)

87. Agmatine/putrescine antiporter (periplasm)
   Agmatine [periplasm] + Putrescine [cytosol] ⇌ Agmatine [cytosol] + Putrescine [periplasm]

88. Raffinose transport in via proton symport
   H+ [extracellular space] + Raffinose [extracellular space] → H+ [cytosol] + Raffinose [cytosol]

89. Riboflavin transport in via proton symport
   H+ [extracellular space] + Riboflavin C17H20N4O6 [extracellular space] → H+ [cytosol] + Riboflavin C17H20N4O6 [cytosol]
   Genes: k141_41_35

90. L-Rhamnose transport (transport mechanism unknown - evidence from biolog data)
   L-Rhamnose [extracellular space] ⇌ L-Rhamnose [cytosol]

91. SALCt
   Salicylate [extracellular space] ⇌ Salicylate [cytosol]

92. L-serine transport via ABC system (periplasm)
   ATP [cytosol] + H2O [cytosol] + L-Serine [periplasm] → ADP [cytosol] + H+ [cytosol] + Phosphate [cytosol] + L-Serine [cytosol]
   Genes: k141_30_91

93. Siderophore Mediated Iron Acquisition: Staphyloferrin A transport via ABC
   ATP [cytosol] + H2O [cytosol] + Iron bound extracellular staphyloferrin B [extracellular space] → ADP [cytosol] + Fe2+ [cytosol] + H+ [cytosol] + Phosphate [cytosol] + Staphyloferrin B [cytosol]
   Genes: k141_22_97

94. STFRNBt
   Staphyloferrin B [cytosol] → Staphyloferrin B [extracellular space]

95. Siderophore Mediated Iron Acquisition: Staphyloferrin B transport via ABC
   ATP [cytosol] + H2O [cytosol] + Iron bound extracellular staphyloferrin A [extracellular space] → ADP [cytosol] + Fe2+ [cytosol] + H+ [cytosol] + Phosphate [cytosol] + Staphyloferrin A [cytosol]
   Genes: k141_22_97 and k141_27_236

96. Siderophore Mediated Iron Acquisition: Staphyloferrin A export
   ATP [cytosol] + H2O [cytosol] + Staphyloferrin A [cytosol] → ADP [cytosol] + H+ [cytosol] + Phosphate [cytosol] + Staphyloferrin A [extracellular space]
   Genes: k141_22_97

97. Sulfate transport in via proton symport
   H+ [extracellular space] + Sulfate [extracellular space] → H+ [cytosol] + Sulfate [cytosol]
   Genes: k141_44_17

98. Spermidine transport via ABC system, EC 3.6.3.31
   ATP [cytosol] + H2O [cytosol] + Spermidine [extracellular space] → ADP [cytosol] + H+ [cytosol] + Phosphate [cytosol] + Spermidine [cytosol]
   Genes: k141_39_304 or k141_39_306 or (k141_39_304 and k141_39_306) or (k141_39_305 and k141_39_306) or (k141_39_303 and k141_39_304 and k141_39_306) or (k141_39_303 and k141_39_304 and k141_39_305 and k141_39_306)

99. Sulfate transport via ABC system, EC 3.6.3.25
   ATP [cytosol] + H2O [cytosol] + Sulfate [extracellular space] → ADP [cytosol] + H+ [cytosol] + Phosphate [cytosol] + Sulfate [cytosol]
   Genes: k141_25_84 or k141_44_17 or k141_45_48

100. Sulfur diffusion
   Sulfur [extracellular space] ⇌ Sulfur [cytosol]
   Genes: none (spontaneous)

101. D-tartrate transport (transport mechanism unknown - evidence from biolog data)
   D-tartrate [extracellular space] ⇌ D-tartrate [cytosol]

102. Taurine transport via ABC system, EC 3.6.3.36
   ATP [cytosol] + H2O [cytosol] + Taurine [extracellular space] → ADP [cytosol] + H+ [cytosol] + Phosphate [cytosol] + Taurine [cytosol]
   Genes: k141_25_140

103. Thiamine transport via ABC system
   ATP [cytosol] + H2O [cytosol] + Thiamin [extracellular space] → ADP [cytosol] + H+ [cytosol] + Phosphate [cytosol] + Thiamin [cytosol]
   Genes: k141_38_397 or k141_61_33

104. Tetradecanoate transport via proton symport
   H+ [periplasm] + Tetradecanoate (n-C14:0) [periplasm] → H+ [cytosol] + Tetradecanoate (n-C14:0) [cytosol]

105. Urate permease
   H+ [extracellular space] + Urate [extracellular space] → H+ [cytosol] + Urate [cytosol]
   Genes: k141_22_53 or k141_55_112

106. Uracil transport in via proton symport
   H+ [extracellular space] + Uracil [extracellular space] → H+ [cytosol] + Uracil [cytosol]
   Genes: k141_22_53 or k141_55_112

107. L-valine transport via ABC system
   ATP [cytosol] + H2O [cytosol] + L-Valine [extracellular space] → ADP [cytosol] + H+ [cytosol] + Phosphate [cytosol] + L-Valine [cytosol]
   Genes: k141_22_276 or k141_45_50 or k141_51_356

108. L valine reversible transport via proton symport
   H+ [extracellular space] + L-Valine [extracellular space] → H+ [cytosol] + L-Valine [cytosol]
   Genes: k141_51_463

109. Xanthine transport in via proton symport
   H+ [extracellular space] + Xanthine [extracellular space] → H+ [cytosol] + Xanthine [cytosol]
   Genes: k141_22_53 or k141_55_112

110. Xylotriose ABC transport
   ATP [cytosol] + H2O [cytosol] + Xylotriose [extracellular space] → ADP [cytosol] + H+ [cytosol] + Phosphate [cytosol] + Xylotriose [cytosol]
   Genes: k141_41_30 and k141_61_33

111. Oligo-xylan ABC transport
   ATP [cytosol] + H2O [cytosol] + Xylan (4 backbone units, 1 glcur side chain) [extracellular space] → ADP [cytosol] + H+ [cytosol] + Phosphate [cytosol] + Xylan (4 backbone units, 1 glcur side chain) [cytosol]
   Genes: k141_41_30 and k141_61_33

112. Xylobiose ABC transport
   ATP [cytosol] + H2O [cytosol] + Xylobiose [extracellular space] → ADP [cytosol] + H+ [cytosol] + Phosphate [cytosol] + Xylobiose [cytosol]
   Genes: k141_41_30 and k141_61_33

113. D-xylose transport via ABC system
   ATP [cytosol] + H2O [cytosol] + D-Xylose [extracellular space] → ADP [cytosol] + H+ [cytosol] + Phosphate [cytosol] + D-Xylose [cytosol]
   Genes: k141_39_215 or (k141_41_30 and k141_61_33)

114. D-xylose transport in via proton symport
   H+ [extracellular space] + D-Xylose [extracellular space] → H+ [cytosol] + D-Xylose [cytosol]
   Genes: k141_24_38 or k141_43_51

115. Zinc transport via ABC system, EC 3.6.3.5
   ATP [cytosol] + H2O [cytosol] + Zinc [extracellular space] → ADP [cytosol] + H+ [cytosol] + Phosphate [cytosol] + Zinc [cytosol]
   Genes: k141_25_140 or k141_27_168 or k141_7_29 or (k141_25_140 and k141_51_509) or (k141_39_10 and k141_51_509) or (k141_41_35 and k141_51_509) or (k141_51_509 and k141_61_33)

116. Facilitated diffusion
   Folate [extracellular space] → Folate [cytosol]
   Genes: k141_41_35

117. Acetoin transport via ABC system
   R Acetoin [extracellular space] + ATP [cytosol] + H2O [cytosol] → R Acetoin [cytosol] + ADP [cytosol] + H+ [cytosol] + Phosphate [cytosol]
   Genes: k141_27_17 or (k141_22_61 and k141_41_35)

118. Acetoin efflux  via ABC system
   R Acetoin [cytosol] + ATP [cytosol] + H2O [cytosol] → R Acetoin [extracellular space] + ADP [cytosol] + H+ [cytosol] + Phosphate [cytosol]
   Genes: k141_22_61 and k141_41_35

119. Cobalt (Co+2) transport via diffusion (extracellular to cytoplasm)
   Co2+ [cytosol] ⇌ Co2+ [extracellular space]
   Genes: k141_13_32 or k141_27_192 or k141_51_122

120. Cobalt transport via ABC system
   ATP [cytosol] + Co2+ [extracellular space] + H2O [cytosol] → ADP [cytosol] + Co2+ [cytosol] + H+ [cytosol] + Phosphate [cytosol]
   Genes: k141_25_140 or k141_30_91 or k141_38_302 or k141_41_13

121. Copper transport via ABC system, EC 3.6.3.4
   ATP [cytosol] + Copper [extracellular space] + H2O [cytosol] → ADP [cytosol] + Copper [cytosol] + H+ [cytosol] + Phosphate [cytosol]
   Genes: k141_25_97

122. Copper export via ATPase, EC 3.6.3.4
   ATP [cytosol] + Copper [cytosol] + H2O [cytosol] → ADP [cytosol] + Copper [extracellular space] + H+ [cytosol] + Phosphate [cytosol]
   Genes: k141_25_97

123. LACLt2
   L-Lactate [extracellular space] ⇌ L-Lactate [cytosol]
   Genes: k141_61_56

124. Malate HNa lactate antiporter
   2 H+ [extracellular space] + L-Lactate [cytosol] + L-Malate [extracellular space] + Sodium [cytosol] → 2 H+ [cytosol] + L-Lactate [extracellular space] + L-Malate [cytosol] + Sodium [extracellular space]
   Genes: k141_27_111

125. D-methionine transport via ABC system
   ATP [cytosol] + H2O [cytosol] + D-Methionine [extracellular space] → ADP [cytosol] + H+ [cytosol] + D-Methionine [cytosol] + Phosphate [cytosol]
   Genes: k141_27_17 or k141_38_129 or k141_38_410 or k141_51_356 or (k141_38_409 and k141_45_48)

126. Methionine antiporter
   H+ [extracellular space] + D-Methionine [cytosol] → H+ [cytosol] + D-Methionine [extracellular space]
   Genes: k141_39_296

127. Magnesium transport via ABC system, EC 3.6.3.2
   ATP [cytosol] + H2O [cytosol] + Magnesium [extracellular space] → ADP [cytosol] + H+ [cytosol] + Magnesium [cytosol] + Phosphate [cytosol]
   Genes: k141_51_122 or k141_51_47

128. Magnesium transport in/out via permease (no H+)
   Magnesium [cytosol] ⇌ Magnesium [extracellular space]
   Genes: k141_13_32 or k141_27_192 or k141_51_122 or k141_51_559 or k141_55_122

129. Manganese transport via ABC system, EC 3.6.3.35
   ATP [cytosol] + H2O [cytosol] + Manganese [extracellular space] → ADP [cytosol] + H+ [cytosol] + Manganese [cytosol] + Phosphate [cytosol]
   Genes: k141_38_302 or k141_38_397 or k141_39_10 or k141_51_509 or (k141_25_140 and k141_51_509)

130. Mn2t
   2 H+ [extracellular space] + Manganese [cytosol] → 2 H+ [cytosol] + Manganese [extracellular space]
   Genes: k141_39_149

131. Manganese transport in via proton symport
   H+ [extracellular space] + Manganese [extracellular space] → H+ [cytosol] + Manganese [cytosol]
   Genes: k141_39_149

132. Molybdate transport via ABC system, EC 3.6.3.29
   ATP [cytosol] + H2O [cytosol] + Molybdate [extracellular space] → ADP [cytosol] + H+ [cytosol] + Molybdate [cytosol] + Phosphate [cytosol]
   Genes: k141_38_331 or k141_50_31

133. T06232b, EC 3.6.3.29
   ATP [cytosol] + H2O [cytosol] + Molybdate [cytosol] → ADP [cytosol] + H+ [cytosol] + Molybdate [extracellular space] + Phosphate [cytosol]
   Genes: k141_38_331

134. Nickel transport via ABC system, EC 3.6.3.24
   ATP [cytosol] + H2O [cytosol] + Nickel [extracellular space] → ADP [cytosol] + H+ [cytosol] + Nickel [cytosol] + Phosphate [cytosol]
   Genes: k141_41_30 or k141_51_356

135. Nickel transport in/out via permease(noH+)
   Nickel [cytosol] ⇌ Nickel [extracellular space]
   Genes: k141_27_192

136. D-ribose transport via ABC system, EC 3.6.3.17
   ATP [cytosol] + H2O [cytosol] + D-Ribose [extracellular space] → ADP [cytosol] + H+ [cytosol] + Phosphate [cytosol] + D-Ribose [cytosol]
   Genes: k141_39_215 or k141_51_101

137. D ribose transport out via ABC system
   ATP [cytosol] + H2O [cytosol] + D-Ribose [cytosol] → ADP [cytosol] + H+ [cytosol] + Phosphate [cytosol] + D-Ribose [extracellular space]
   Genes: k141_51_101

Genes: k141_27_17, k141_22_61, k141_41_35, k141_22_276, k141_45_50, k141_51_356, k141_24_38, k141_51_624, k141_29_15, k141_43_15, k141_22_225, k141_25_97, k141_27_168, k141_38_410, k141_38_129, k141_13_32, k141_27_192, k141_51_122, k141_25_140, k141_30_91, k141_38_302, k141_41_13, k141_34_33, k141_55_115, k141_22_97, k141_27_104, k141_27_236, k141_39_10, k141_39_306, k141_49_6, k141_22_96, k141_60_30, k141_22_220, k141_45_48, k141_51_657, k141_35_5, k141_40_2, k141_61_46, k141_51_260, k141_38_409, k141_38_408, k141_61_33, k141_27_34, k141_38_397, k141_27_74, k141_51_375, k141_51_376, k141_61_107, k141_51_377, k141_55_125, k141_61_56, k141_51_463, k141_61_67, k141_27_111, k141_39_296, k141_51_47, k141_51_559, k141_55_122, k141_51_509, k141_39_149, k141_38_331, k141_50_31, k141_25_113, k141_25_114, k141_25_115, k141_25_117, k141_27_213, k141_27_158, k141_35_10, k141_51_635, k141_41_30, k141_38_18, k141_38_19, k141_38_20, k141_38_21, k141_43_18, k141_51_120, k141_39_304, k141_39_305, k141_39_303, k141_39_215, k141_51_101, k141_44_17, k141_25_84, k141_22_53, k141_55_112, k141_43_51, k141_7_29